A KEGG organism pathway
Organism: Alteromonas sp. 4B03 (Prokaryotes > Bacteria > other Gammaproteobacteria > Alteromonas)
Derived from the reference map by orthology, which does not show that the pathway is active here.
Only part of this genome's gene assignments is listed here.

[Reactions]
Pyruvate + Thiamin diphosphate => 2-(alpha-Hydroxyethyl)thiamine diphosphate. Pyruvate + Thiamin diphosphate <=> 2-(alpha-Hydroxyethyl)thiamine diphosphate + CO2 (R00014, EC 1.2.4.1). Catalysed by pyruvate dehydrogenase E1 component: aceE (VYL94_14720).
2-(alpha-Hydroxyethyl)thiamine diphosphate + Enzyme N6-(lipoyl)lysine <=> [Dihydrolipoyllysine-residue acetyltransferase] S-acetyldihydrolipoyllysine + Thiamin diphosphate (R03270, EC 1.2.4.1). Catalysed by pyruvate dehydrogenase E1 component: aceE.
Enzyme N6-(dihydrolipoyl)lysine <=> Enzyme N6-(lipoyl)lysine. Enzyme N6-(dihydrolipoyl)lysine + NAD+ <=> Enzyme N6-(lipoyl)lysine + NADH + H+ (R07618, EC 1.8.1.4). Catalysed by dihydrolipoyl dehydrogenase: lpdA (VYL94_14710).
Phosphoenolpyruvate => Pyruvate. ATP + Pyruvate <=> ADP + Phosphoenolpyruvate (R00200, EC 2.7.1.40). Catalysed by pyruvate kinase: pyk (VYL94_11705).
Acetate <=> Acetyl adenylate. ATP + Acetate <=> Diphosphate + Acetyl adenylate (R00316, EC 6.2.1.1). Catalysed by acetyl-CoA synthetase: acs (VYL94_17395).
Acetyl adenylate <=> Acetyl-CoA. Acetyl adenylate + CoA <=> AMP + Acetyl-CoA (R00236, EC 6.2.1.1). Catalysed by acetyl-CoA synthetase: acs.
Acetyl-CoA => Malonyl-CoA. ATP + Acetyl-CoA + HCO3- <=> ADP + Orthophosphate + Malonyl-CoA (R00742, EC 6.4.1.2). Catalysed by acetyl-CoA carboxylase, biotin carboxylase subunit: accC (VYL94_19335).
Phosphoenolpyruvate => Pyruvate. Nucleoside triphosphate + Pyruvate <=> NDP + Phosphoenolpyruvate (R02320, EC 2.7.1.40). Catalysed by pyruvate kinase: pyk.
Oxaloacetate => Pyruvate. Oxaloacetate + 2 Sodium cation <=> Pyruvate + CO2 + 2 Sodium cation (R12212, EC 7.2.4.2). Catalysed by carboxybiotin decarboxylase: VYL94_05165.
Ethanol <=> Acetaldehyde. Ethanol + NAD+ <=> Acetaldehyde + NADH + H+ (R00754, EC 1.1.1.1). Catalysed by S-(hydroxymethyl)glutathione dehydrogenase / alcohol dehydrogenase: VYL94_15175.
Methylglyoxal => Pyruvate. Methylglyoxal + NAD+ + H2O <=> Pyruvate + NADH + H+ (R00203, EC 1.2.1.22). Catalysed by lactaldehyde dehydrogenase / glycolaldehyde dehydrogenase: aldA (VYL94_16775).
(S)-Lactaldehyde => (S)-Lactate. (S)-Lactaldehyde + NAD+ + H2O <=> (S)-Lactate + NADH + H+ (R01446, EC 1.2.1.22). Catalysed by lactaldehyde dehydrogenase / glycolaldehyde dehydrogenase: aldA.

This pathway is Pyruvate metabolism - Alteromonas sp. 4B03.
KEGG pathway alts00620
Class: Metabolism > Carbohydrate metabolism
